One subsystem of AGORA2 Acinetobacter baumannii NIPH 80, a genome-scale metabolic model of Acinetobacter baumannii NIPH 80, version 2.01: 18 reactions and 25 genes.

1. aldehyde dehydrogenase (aminoacetaldehyde, nad[c]), EC 1.2.1.3
   Aminoacetaldehyde + H2O + NAD+ <-> Glycine + 2 H+ + NADH  (cytosol)
   Genes: F913_RS12075 or F913_RS18050 or F913_RS22340 or F913_RS20195 or F913_RS19460 or F913_RS13910
   MetaNetX MNXR27865

2. acetate kinase, EC 2.7.2.1
   Acetate + ATP <-> Acetyl phosphate + ADP  (cytosol)
   Genes: F913_RS22170
   MetaNetX MNXR390

3. phosphotransacetylase, EC 2.3.1.8
   Acetyl-CoA + phosphate <-> Acetyl phosphate + CoA  (cytosol)
   Genes: F913_RS22175
   MetaNetX MNXR4502

4. 2-Oxogluterate synthase, EC 1.2.4.2, 1.8.1.4, 2.3.1.61
   CO2 + NADH + Succinyl-CoA -> 2-Oxoglutarate + CoA + NAD+  (cytosol)
   Genes: F913_RS10890 or F913_RS10900 or F913_RS10895
   MetaNetX MNXR595

5. alcohol dehydrogenase (glycerol), EC 1.1.1.1
   D-Glyceraldehyde + H+ + NADH <-> Glycerol + NAD+  (cytosol)
   Genes: F913_RS10820 or F913_RS13925 or F913_RS15650 or F913_RS14185 or F913_RS04955
   MetaNetX MNXR68334

6. L-Lactate dehydrogenase, irreversible
   2 Ferricytochrome c + L-lactate -> 2 Ferrocytochrome C + 2 H+ + Pyruvate  (cytosol)
   Genes: F913_RS08380

7. D-Lactate Dehydrogenase, EC 1.1.1.28
   D-lactate + NAD+ <-> H+ + NADH + Pyruvate  (cytosol)
   Genes: F913_RS08375
   Rhea 16372; KEGG R00704; MetaNetX MNXR101037

8. pyruvate decarboxylase, EC 4.1.1.1
   H+ + Pyruvate -> Acetaldehyde + CO2  (cytosol)
   Genes: F913_RS12085
   MetaNetX MNXR4550

9. acetaldehyde dehydrogenase (acetylating), EC 1.2.1.10
   Acetaldehyde + CoA + NAD+ <-> Acetyl-CoA + H+ + NADH  (cytosol)
   MetaNetX MNXR353

10. Acetyl-CoA:carbon-dioxide ligase (ADP-forming), EC 6.4.1.2
   Acetyl-CoA + Carboxybiotin-carboxyl-carrier protein -> Holocarboxylase (biotin covalent bound to Lys residue of apoC) + Malonyl-CoA  (cytosol)
   Genes: F913_RS10005 and F913_RS21570
   MetaNetX MNXR48676

11. L-Lactate dehydrogenase (ubiquinone), EC 1.1.2.3
   L-lactate + Ubiquinone-8 -> Pyruvate + Ubiquinol-8  (cytosol)
   Genes: F913_RS08380
   MetaNetX MNXR55668

12. L-Lactate dehydrogenase (menaquinone), EC 1.1.2.3
   L-lactate + Menaquinone 8 -> Menaquinol 8 + Pyruvate  (cytosol)
   Genes: F913_RS08380
   MetaNetX MNXR69304

13. Malic Enzyme (NADP), EC 1.1.1.40
   L-malate + NADP+ -> CO2 + NADPH + Pyruvate  (cytosol)
   Genes: F913_RS12540
   Rhea 18256; KEGG R00216; MetaNetX MNXR101443

14. phosphoenolpyruvate carboxylase, EC 4.1.1.31
   CO2 + H2O + Phosphoenolpyruvate -> H+ + Oxaloacetate + phosphate  (cytosol)
   Genes: F913_RS04885

15. D-Lactate dehydrogenase irreversible, EC 1.1.2.4, 1.1.2.5
   2 Ferricytochrome c + D-lactate -> 2 Ferrocytochrome C + 2 H+ + Pyruvate  (cytosol)
   Genes: F913_RS08375
   MetaNetX MNXR68632

16. Hydroxyacylglutathione Hydrolase, EC 3.1.2.6
   H2O + (R)-S-lactoylglutathionate(1-) -> Reduced glutathione + H+ + D-lactate  (cytosol)
   Genes: F913_RS13500
   Rhea 25248; KEGG R01736; MetaNetX MNXR100353

17. Lactoylglutathione Lyase, EC 4.4.1.5
   Reduced glutathione + methylglyoxal -> (R)-S-lactoylglutathionate(1-)  (cytosol)
   Genes: F913_RS12195
   Rhea 19072; KEGG R02530; MetaNetX MNXR100355

18. D-lactate dehydrogenase, EC 1.1.2.4
   D-lactate + Ubiquinone-8 -> Pyruvate + Ubiquinol-8  (cytosol)
   Genes: F913_RS08375
   MetaNetX MNXR69308

Subsystem: Pyruvate metabolism